Naphthalene degradation in Lactobacillus delbrueckii subsp. lactis DSM 20072
Subsystem of Lactobacillus delbrueckii subsp. lactis DSM 20072 (Tjmoutinho/Lactobacillus), a genome-scale metabolic model of Lactobacillus delbrueckii subsp. lactis DSM 20072. It holds 7 reactions and 4 genes.
The model file names no subsystems; reactions are grouped by the subsystem or pathway that their identifiers have in BiGG, VMH, KEGG or MetaCyc, so a group may be only a fragment of its pathway.

1. rxn04723 (rxn04723_c), EC 1.2.1.-
   H2O + NAD + 3-Methylsalicylaldehyde <=> NADH + 2 H+ + 3-Methylsalicylate  (cytosol)
   Genes: 888027_._8_._peg_._1590

2. (2-naphthyl)methanol:NAD+ oxidoreductase (rxn04736_c), EC 1.1.1.1
   NAD + (2-Naphthyl)methanol <=> NADH + H+ + 2-Naphthaldehyde  (cytosol)
   Genes: 888027_._8_._peg_._1200 or 888027_._8_._peg_._1336 or 888027_._8_._peg_._552

3. rxn04737 (rxn04737_c), EC 1.2.1.-
   H2O + NAD + 2-Naphthaldehyde <=> NADH + 2 H+ + 2-Naphthoic acid  (cytosol)
   Genes: 888027_._8_._peg_._1590

4. salicylaldehyde:NAD+ oxidoreductase (rxn02107_c), EC 1.2.1.-, 1.2.1.65
   H2O + NAD + Salicylaldehyde <=> NADH + 2 H+ + SALC  (cytosol)
   Genes: 888027_._8_._peg_._1590

5. 1-hydroxymethylnaphthalene:NAD+ oxidoreductase (rxn04726_c), EC 1.1.1.1
   NAD + 1-Naphthalenemethanol <=> NADH + H+ + 1-Naphthaldehyde  (cytosol)
   Genes: 888027_._8_._peg_._1200 or 888027_._8_._peg_._1336 or 888027_._8_._peg_._552

6. rxn04727 (rxn04727_c), EC 1.2.1.-
   H2O + NAD + 1-Naphthaldehyde <=> NADH + 2 H+ + 1-Naphthoic acid  (cytosol)
   Genes: 888027_._8_._peg_._1590

7. rxn04744 (rxn04744_c), EC 1.2.1.-
   H2O + NAD + 4-Hydroxymethylsalicylaldehyde <=> NADH + 2 H+ + 4-Hydroxymethylsalicylate  (cytosol)
   Genes: 888027_._8_._peg_._1590